Pantothenate and CoA biosynthesis in Blattabacterium sp. subsp. Blattella germanica (strain Bge)
Subsystem of Path2Models BMID000000141090, a genome-scale metabolic model of Blattabacterium sp. subsp. Blattella germanica (strain Bge). It holds 10 reactions and 8 genes.
The model assigns no subsystems; reactions are grouped by the KEGG pathway of their KEGG reaction, so a group may be only a fragment of its pathway. Arrows are two-way because the pipeline did not curate directions.

reaction | equation | compartment | EC | gene rule | PMID
MNXR392_i: pyruvate:pyruvate acetaldehydetransferase (decarboxylating) | H(+) + 2 pyruvate ⇌ CO(2) + 2-acetyllactate | intracellular | 2.2.1.6, 4.1.3.18 | BLBBGE_555 or BLBBGE_556 | -
MNXR3145_i: 2,3-Dihydroxy-3-methylbutanoate:NADP+ oxidoreductase (isomerizing) | H(+) + 2-acetyllactate + NADPH ⇌ NADP(+) + 2,3-dihydroxy-3-methylbutanoate | intracellular | 1.1.1.86 | BLBBGE_554 | -
MNXR1535_i: 2,3-Dihydroxy-3-methylbutanoate hydro-lyase | 2,3-dihydroxy-3-methylbutanoate ⇌ H2O + 3-methyl-2-oxobutanoate | intracellular | 4.2.1.9 | BLBBGE_557 | -
MNXR32586_i: L-Valine:2-oxoglutarate aminotransferase | 3-methyl-2-oxobutanoate + L-glutamate ⇌ L-valine zwitterion + 2-oxoglutarate | intracellular | 2.6.1.42, 2.6.1.6 | BLBBGE_455 | -
MNXR1772_i: ATP:dephospho-CoA 3'-phosphotransferase | H(+) + CoA + ADP ⇌ ATP + 3'-dephospho-CoA(2-) | intracellular | 2.7.1.24 | BLBBGE_196 | -
MNXR4514_i: ATP:pantetheine-4'-phosphate adenylyltransferase | H(+) + ATP + D-pantetheine 4'-phosphate ⇌ diphosphate(3-) + 3'-dephospho-CoA(2-) | intracellular | 2.7.7.3 | BLBBGE_286 | -
MNXR1773_i: Dephospho-CoA nucleotidohydrolase | H2O + 3'-dephospho-CoA(2-) ⇌ 2 H(+) + AMP + D-pantetheine 4'-phosphate | intracellular | 3.6.1.9 | BLBBGE_286 | -
MNXR5843_i: ATP:pantothenate 4'-phosphotransferase | H(+) + D-pantetheine 4'-phosphate + ADP ⇌ pantetheine + ATP | intracellular | 2.7.1.33, 2.7.1.34 | BLBBGE_132 | -
MNXR15661_i: ATP:pantothenate 4'-phosphotransferase | H(+) + N-[(R)-4-phosphonatopantothenoyl]-L-cysteinate + ADP ⇌ ATP + N-[(R)-pantothenoyl]-L-cysteinate | intracellular | 2.7.1.33 | BLBBGE_132 | -
MNXR4362_i: ATP:pantothenate 4'-phosphotransferase | H(+) + (R)-4'-phosphopantothenate + ADP ⇌ ATP + (R)-pantothenate | intracellular | 2.7.1.33 | BLBBGE_132 | -